EMBL GEMs Campylobacter jejuni subsp jejuni NCTC 11168 ATCC 700819: Amino Acid Metabolism
Organism: Campylobacter jejuni subsp jejuni NCTC 11168 ATCC 700819
4 reactions and 4 genes.
The model file names no subsystems; reactions are grouped by the subsystem or pathway that their identifiers have in BiGG, VMH, KEGG or MetaCyc, so a group may be only a fragment of its pathway.

- L-Aspartate 4-semialdehyde + H+ + NADPH + Putrescine => H2O + NADP+ + Carboxyspermidine in the cytosol. Carboxyspermidine dehydrogenase (EC 1.5.1.43), encoded by YP_002343630.1.
- H+ + Carboxyspermidine => CO2 + Spermidine in the cytosol. Carboxynorspermidine decarboxylase (EC 4.1.1.96), encoded by YP_002344893.1.
- L-Glutamate 5-semialdehyde + H2O + NAD+ => L-Glutamate + 2 H+ + NADH in the cytosol. PUTA3 (EC 1.2.1.88), encoded by YP_002344882.1.
- N2-Acetyl-L-ornithine + L-Glutamate <=> N-Acetyl-L-glutamate + Ornithine in the cytosol. Ornithine transacetylase (EC 2.3.1.35), encoded by YP_002344035.1.